I3M07 (sirno/misosoup): Anaplerotic Reactions
Organism: an organism or community that the file does not name
7 reactions and 11 genes.
The model file names no subsystems; reactions are grouped by the subsystem or pathway that their identifiers have in BiGG, VMH, KEGG or MetaCyc, so a group may be only a fragment of its pathway.

1. Isocitrate lyase (ICL), EC 4.1.3.1
   Isocitrate → Glyoxylate + Succinate  (cytosol)
   Genes: SEED_fig_6666666_304750_peg_770

2. Malate synthase (MALS), EC 2.3.3.9
   Acetyl-CoA + Glyoxylate + H2O → Coenzyme A + H+ + L-Malate  (cytosol)
   Genes: SEED_fig_6666666_304750_peg_2526 or SEED_fig_6666666_304750_peg_331 or SEED_fig_6666666_304750_peg_772

3. Malic enzyme (NAD) (ME1), EC 1.1.1.39
   L-Malate + Nicotinamide adenine dinucleotide → CO2 + Nicotinamide adenine dinucleotide - reduced + Pyruvate  (cytosol)
   Genes: SEED_fig_6666666_304750_peg_1949 or SEED_fig_6666666_304750_peg_4224

4. Inorganic diphosphatase (PPA), EC 3.6.1.1
   H2O + Diphosphate → H+ + 2 Phosphate  (cytosol)
   Genes: SEED_fig_6666666_304750_peg_1239 or SEED_fig_6666666_304750_peg_3238 or SEED_fig_6666666_304750_peg_3458

5. Inorganic triphosphatase (PPA2), EC 3.6.1.25
   H2O + Inorganic triphosphate → H+ + Phosphate + Diphosphate  (cytosol)
   Genes: SEED_fig_6666666_304750_peg_3238 or SEED_fig_6666666_304750_peg_3458

6. Phosphoenolpyruvate carboxylase (PPC), EC 4.1.1.31
   CO2 + H2O + Phosphoenolpyruvate → H+ + Oxaloacetate + Phosphate  (cytosol)
   Genes: SEED_fig_6666666_304750_peg_1943

7. Phosphoenolpyruvate carboxykinase (PPCK), EC 4.1.1.49
   ATP + Oxaloacetate → ADP + CO2 + Phosphoenolpyruvate  (cytosol)
   Genes: SEED_fig_6666666_304750_peg_2226

Genes: SEED_fig_6666666_304750_peg_770, SEED_fig_6666666_304750_peg_2526, SEED_fig_6666666_304750_peg_331, SEED_fig_6666666_304750_peg_772, SEED_fig_6666666_304750_peg_1949, SEED_fig_6666666_304750_peg_4224, SEED_fig_6666666_304750_peg_1239, SEED_fig_6666666_304750_peg_3238, SEED_fig_6666666_304750_peg_3458, SEED_fig_6666666_304750_peg_1943, SEED_fig_6666666_304750_peg_2226